A KEGG organism pathway
Organism: Sulfuricella denitrificans (Prokaryotes > Bacteria > Betaproteobacteria > Sulfuricella)
Derived from the reference map by orthology, which does not show that the pathway is active here.

Reaction sequence 1
1. beta-D-Glucose 6-phosphate => D-Glucono-1,5-lactone 6-phosphate. beta-D-Glucose 6-phosphate + NADP+ <=> D-Glucono-1,5-lactone 6-phosphate + NADPH + H+ (R02736, EC 1.1.1.363, 1.1.1.49). Catalysed by glucose-6-phosphate 1-dehydrogenase: SCD_n00712, SCD_n01174. Alternatively: beta-D-Glucose 6-phosphate + NAD+ <=> D-Glucono-1,5-lactone 6-phosphate + NADH + H+ (R10907, EC 1.1.1.363). Catalysed by glucose-6-phosphate 1-dehydrogenase: SCD_n00712, SCD_n01174.
2. D-Glucono-1,5-lactone 6-phosphate => 6-Phospho-D-gluconate. D-Glucono-1,5-lactone 6-phosphate + H2O <=> 6-Phospho-D-gluconate (R02035, EC 3.1.1.31). Catalysed by 6-phosphogluconolactonase: SCD_n01929.
3. 6-Phospho-D-gluconate => D-Ribulose 5-phosphate. 6-Phospho-D-gluconate + NADP+ <=> D-Ribulose 5-phosphate + CO2 + NADPH + H+ (R01528, EC 1.1.1.44). Catalysed by 6-phosphogluconate dehydrogenase: SCD_n01173. Alternatively: 6-Phospho-D-gluconate + NAD+ <=> D-Ribulose 5-phosphate + CO2 + NADH + H+ (R10221, EC 1.1.1.343). Catalysed by 6-phosphogluconate dehydrogenase: SCD_n01173.
4. D-Ribulose 5-phosphate <=> D-Xylulose 5-phosphate (R01529, EC 5.1.3.1). Catalysed by ribulose-phosphate 3-epimerase: cbbE (SCD_n02535).
5. From the product of step 3: D-Ribulose 5-phosphate <=> D-Ribose 5-phosphate. D-Ribose 5-phosphate <=> D-Ribulose 5-phosphate (R01056, EC 5.3.1.6). Catalysed by ribose 5-phosphate isomerase A: cbbI (SCD_n00391).
6. D-Ribose 5-phosphate + D-Xylulose 5-phosphate <=> Sedoheptulose 7-phosphate + D-Glyceraldehyde 3-phosphate. Sedoheptulose 7-phosphate + D-Glyceraldehyde 3-phosphate <=> D-Ribose 5-phosphate + D-Xylulose 5-phosphate (R01641, EC 2.2.1.1). Catalysed by transketolase: tkt-1 (SCD_n02844).
7. Sedoheptulose 7-phosphate + D-Glyceraldehyde 3-phosphate <=> D-Erythrose 4-phosphate + D-Fructose 6-phosphate (R08575, EC 2.2.1.2). Catalysed by transaldolase: SCD_n00711.
8. D-Erythrose 4-phosphate + D-Xylulose 5-phosphate <=> D-Fructose 6-phosphate + D-Glyceraldehyde 3-phosphate. D-Fructose 6-phosphate + D-Glyceraldehyde 3-phosphate <=> D-Erythrose 4-phosphate + D-Xylulose 5-phosphate (R01067, EC 2.2.1.1). Catalysed by transketolase: tkt-1.
9. D-Fructose 6-phosphate <=> alpha-D-Glucose 6-phosphate. alpha-D-Glucose 6-phosphate <=> D-Fructose 6-phosphate (R13199, EC 5.3.1.9). Catalysed by glucose-6-phosphate isomerase: SCD_n01927.
10. alpha-D-Glucose 6-phosphate <=> beta-D-Glucose 6-phosphate (R02739, EC 5.3.1.9). Catalysed by glucose-6-phosphate isomerase: SCD_n01927.

Reaction sequence 2
1. alpha-D-Glucose => alpha-D-Glucose 6-phosphate. ATP + alpha-D-Glucose <=> ADP + alpha-D-Glucose 6-phosphate (R01786, EC 2.7.1.2). Catalysed by glucokinase: SCD_n01288.
2. alpha-D-Glucose 6-phosphate <=> D-Fructose 6-phosphate. Reaction R13199 (SCD_n01927), as in step 9 of reaction sequence 1.
3. D-Fructose 6-phosphate => D-Fructose 1,6-bisphosphate. ATP + D-Fructose 6-phosphate <=> ADP + D-Fructose 1,6-bisphosphate (R00756, EC 2.7.1.11). Catalysed by ATP-dependent phosphofructokinase / diphosphate-dependent phosphofructokinase: SCD_n01888, SCD_n02853.
4. D-Fructose 1,6-bisphosphate <=> Glycerone phosphate + D-Glyceraldehyde 3-phosphate (R01068, EC 4.1.2.13). Catalysed by fructose-bisphosphate aldolase, class II: SCD_n02038, fbaA-2 (SCD_n02848); fructose-bisphosphate aldolase, class I: fbaB (SCD_n00988).
5. Glycerone phosphate <=> D-Glyceraldehyde 3-phosphate. D-Glyceraldehyde 3-phosphate <=> Glycerone phosphate (R01015, EC 5.3.1.1). Catalysed by triosephosphate isomerase (TIM): SCD_n00936.
6. D-Glyceraldehyde 3-phosphate <=> 3-Phospho-D-glyceroyl phosphate. D-Glyceraldehyde 3-phosphate + Orthophosphate + NAD+ <=> 3-Phospho-D-glyceroyl phosphate + NADH + H+ (R01061, EC 1.2.1.12). Catalysed by glyceraldehyde 3-phosphate dehydrogenase (phosphorylating): SCD_n02845.
7. 3-Phospho-D-glyceroyl phosphate <=> 3-Phospho-D-glycerate. ATP + 3-Phospho-D-glycerate <=> ADP + 3-Phospho-D-glyceroyl phosphate (R01512, EC 2.7.2.3). Catalysed by phosphoglycerate kinase: SCD_n02846.
8. 3-Phospho-D-glycerate <=> 2-Phospho-D-glycerate. 2-Phospho-D-glycerate <=> 3-Phospho-D-glycerate (R01518, EC 5.4.2.12). Catalysed by 2,3-bisphosphoglycerate-independent phosphoglycerate mutase: SCD_n02698.
9. 2-Phospho-D-glycerate <=> Phosphoenolpyruvate. 2-Phospho-D-glycerate <=> Phosphoenolpyruvate + H2O (R00658, EC 4.2.1.11). Catalysed by enolase 1/2/3: eno (SCD_n01610).
10. Phosphoenolpyruvate => Pyruvate. ATP + Pyruvate <=> ADP + Phosphoenolpyruvate (R00200, EC 2.7.1.40). Catalysed by pyruvate kinase: pyk (SCD_n02847).

Reaction sequence 3
1. Glycine + Lipoylprotein <=> [Protein]-S8-aminomethyldihydrolipoyllysine + CO2 (R03425, EC 1.4.4.2). Catalysed by glycine cleavage system P protein (glycine dehydrogenase) subunit 1: SCD_n02780; glycine cleavage system P protein (glycine dehydrogenase) subunit 2: SCD_n02778.
2. [Protein]-S8-aminomethyldihydrolipoyllysine + Tetrahydrofolate <=> Dihydrolipoylprotein + 5,10-Methylenetetrahydrofolate + Ammonia (R04125, EC 2.1.2.10). Catalysed by glycine cleavage system T protein (aminomethyltransferase): gcvT (SCD_n02782).
3. Dihydrolipoylprotein => Lipoylprotein. Dihydrolipoylprotein + NAD+ <=> Lipoylprotein + NADH + H+ (R03815, EC 1.8.1.4). Catalysed by dihydrolipoyl dehydrogenase: SCD_n00853, lpdA3 (SCD_n01502), SCD_n02704.
4. From the substrate of step 2: Glycine + Tetrahydrofolate => Ammonia + 5,10-Methylenetetrahydrofolate. Glycine + Tetrahydrofolate + NAD+ <=> 5,10-Methylenetetrahydrofolate + Ammonia + CO2 + NADH + H+ (R01221, EC 1.4.1.27). Catalysed by glycine cleavage system P protein (glycine dehydrogenase) subunit 1: SCD_n02780; glycine cleavage system P protein (glycine dehydrogenase) subunit 2: SCD_n02778; dihydrolipoyl dehydrogenase: SCD_n00853, lpdA3, SCD_n02704; glycine cleavage system T protein (aminomethyltransferase): gcvT; glycine cleavage system H protein: SCD_n00801, SCD_n02781.

Reaction sequence 4
1. Oxaloacetate + Acetyl-CoA <=> Citrate. Citrate + CoA <=> Acetyl-CoA + H2O + Oxaloacetate (R00351, EC 2.3.3.1, 2.3.3.5). Catalysed by citrate synthase: gltA (SCD_n01499); 2-methylcitrate synthase: SCD_n01490.
2. Citrate => Isocitrate. Citrate <=> cis-Aconitate + H2O (R01325, EC 4.2.1.3). Catalysed by aconitate hydratase 2 / 2-methylisocitrate dehydratase: SCD_n00787. Then: Isocitrate <=> cis-Aconitate + H2O (R01900, EC 4.2.1.3). Catalysed by aconitate hydratase 2 / 2-methylisocitrate dehydratase: SCD_n00787. Alternatively: Citrate <=> Isocitrate (R01324, EC 4.2.1.3). Catalysed by aconitate hydratase 2 / 2-methylisocitrate dehydratase: SCD_n00787.
3. Isocitrate => 2-Oxoglutarate. Isocitrate + NADP+ <=> Oxalosuccinate + NADPH + H+ (R01899, EC 1.1.1.42). Catalysed by isocitrate dehydrogenase: icd (SCD_n00688). Then: Oxalosuccinate <=> 2-Oxoglutarate + CO2 (R00268, EC 1.1.1.42). Catalysed by isocitrate dehydrogenase: icd. Alternatively: Isocitrate + NADP+ <=> 2-Oxoglutarate + CO2 + NADPH + H+ (R00267, EC 1.1.1.42). Catalysed by isocitrate dehydrogenase: icd.

Reaction sequence 5
1. Pyruvate + Thiamin diphosphate => 2-(alpha-Hydroxyethyl)thiamine diphosphate. Pyruvate + Thiamin diphosphate <=> 2-(alpha-Hydroxyethyl)thiamine diphosphate + CO2 (R00014, EC 1.2.4.1). Catalysed by pyruvate dehydrogenase E1 component: aceE (SCD_n00855).
2. 2-(alpha-Hydroxyethyl)thiamine diphosphate + Enzyme N6-(lipoyl)lysine <=> [Dihydrolipoyllysine-residue acetyltransferase] S-acetyldihydrolipoyllysine + Thiamin diphosphate (R03270, EC 1.2.4.1). Catalysed by pyruvate dehydrogenase E1 component: aceE.
3. [Dihydrolipoyllysine-residue acetyltransferase] S-acetyldihydrolipoyllysine => Acetyl-CoA + Enzyme N6-(dihydrolipoyl)lysine. Acetyl-CoA + Enzyme N6-(dihydrolipoyl)lysine <=> CoA + [Dihydrolipoyllysine-residue acetyltransferase] S-acetyldihydrolipoyllysine (R02569, EC 2.3.1.12). Catalysed by pyruvate dehydrogenase E2 component (dihydrolipoyllysine-residue acetyltransferase): SCD_n00854.
* Alternative to steps 1-3: Pyruvate => Acetyl-CoA. Pyruvate + CoA + NAD+ <=> Acetyl-CoA + CO2 + NADH + H+ (R00209, EC 1.2.1.104). Catalysed by pyruvate dehydrogenase E1 component: aceE; dihydrolipoyl dehydrogenase: SCD_n00853, lpdA3, SCD_n02704; pyruvate dehydrogenase E2 component (dihydrolipoyllysine-residue acetyltransferase): SCD_n00854. Alternatively: 2 Reduced ferredoxin + Acetyl-CoA + CO2 + 2 H+ <=> 2 Oxidized ferredoxin + Pyruvate + CoA (R01196, EC 1.2.7.1). Catalysed by pyruvate-ferredoxin/flavodoxin oxidoreductase: SCD_n02228. Alternatively: Pyruvate + CoA + Oxidized flavodoxin <=> Acetyl-CoA + CO2 + Reduced flavodoxin (R10866, EC 1.2.8.1). Catalysed by pyruvate-ferredoxin/flavodoxin oxidoreductase: SCD_n02228.
4. Enzyme N6-(dihydrolipoyl)lysine => Enzyme N6-(lipoyl)lysine. Enzyme N6-(dihydrolipoyl)lysine + NAD+ <=> Enzyme N6-(lipoyl)lysine + NADH + H+ (R07618, EC 1.8.1.4). Catalysed by dihydrolipoyl dehydrogenase: SCD_n00853, lpdA3, SCD_n02704.

Reaction sequence 6
1. (S)-Malate <=> Pyruvate + CO2. (S)-Malate + NADP+ <=> Pyruvate + CO2 + NADPH + H+ (R00216, EC 1.1.1.40). Catalysed by malate dehydrogenase (oxaloacetate-decarboxylating)(NADP+): SCD_n01493.
2. Pyruvate => Phosphoenolpyruvate. ATP + Pyruvate + Orthophosphate <=> AMP + Phosphoenolpyruvate + Diphosphate (R00206, EC 2.7.9.1). Catalysed by pyruvate, orthophosphate dikinase: SCD_n02724.

Reaction sequence 7 (genes listed for only part of it)
1. CO2 + D-Ribulose 1,5-bisphosphate => 3-Phospho-D-glycerate. D-Ribulose 1,5-bisphosphate + CO2 + H2O <=> 2 3-Phospho-D-glycerate (R00024, EC 4.1.1.39). Catalysed by ribulose-bisphosphate carboxylase large chain: cbbL (SCD_n02031), cbbM (SCD_n02850); ribulose-bisphosphate carboxylase small chain: cbbS (SCD_n02032).
2. 3-Phospho-D-glycerate <=> 3-Phospho-D-glyceroyl phosphate. Reaction R01512 (SCD_n02846), as in step 7 of reaction sequence 2.
3. 3-Phospho-D-glyceroyl phosphate <=> D-Glyceraldehyde 3-phosphate. Reaction R01061 (SCD_n02845), as in step 6 of reaction sequence 2.
4. D-Glyceraldehyde 3-phosphate <=> Glycerone phosphate. Reaction R01015 (SCD_n00936), as in step 5 of reaction sequence 2.
5. D-Glyceraldehyde 3-phosphate + Glycerone phosphate <=> D-Fructose 1,6-bisphosphate. Reaction R01068 (SCD_n02038, fbaA-2, fbaB), as in step 4 of reaction sequence 2.
6. D-Fructose 1,6-bisphosphate => D-Fructose 6-phosphate. Reaction R00762. No gene is listed for this step.
7. D-Fructose 6-phosphate + D-Glyceraldehyde 3-phosphate <=> D-Erythrose 4-phosphate + D-Xylulose 5-phosphate. Reaction R01067 (tkt-1), as in step 8 of reaction sequence 1.
8. D-Erythrose 4-phosphate + Glycerone phosphate => Sedoheptulose 1,7-bisphosphate. Sedoheptulose 1,7-bisphosphate <=> Glycerone phosphate + D-Erythrose 4-phosphate (R01829, EC 4.1.2.13). Catalysed by fructose-bisphosphate aldolase, class II: SCD_n02038, fbaA-2; fructose-bisphosphate aldolase, class I: fbaB.
9. From the product of step 7: D-Erythrose 4-phosphate + D-Fructose 6-phosphate <=> Sedoheptulose 7-phosphate + D-Glyceraldehyde 3-phosphate. Reaction R08575 (SCD_n00711), as in step 7 of reaction sequence 1.
10. From the product of step 8: Sedoheptulose 1,7-bisphosphate => Sedoheptulose 7-phosphate. Reaction R01845. No gene is listed for this step.
11. Sedoheptulose 7-phosphate + D-Glyceraldehyde 3-phosphate <=> D-Ribose 5-phosphate + D-Xylulose 5-phosphate. Reaction R01641 (tkt-1), as in step 6 of reaction sequence 1.
12. D-Ribose 5-phosphate <=> D-Ribulose 5-phosphate. Reaction R01056 (cbbI), as in step 5 of reaction sequence 1.
13. From the product of step 11: D-Xylulose 5-phosphate <=> D-Ribulose 5-phosphate. Reaction R01529 (cbbE), as in step 4 of reaction sequence 1.
14. D-Ribulose 5-phosphate => D-Ribulose 1,5-bisphosphate. Reaction R01523. No gene is listed for this step.

Reaction sequence 8 (genes listed for only part of it)
1. Acetyl-CoA <=> Pyruvate. Reaction R01196 (SCD_n02228), as in the alternative to steps 1-3 of reaction sequence 5. Alternatively: Reaction R10866 (SCD_n02228), as in the alternative to steps 1-3 of reaction sequence 5.
2. Pyruvate => Phosphoenolpyruvate. Reaction R00206 (SCD_n02724), as in step 2 of reaction sequence 6.
3. Phosphoenolpyruvate => Oxaloacetate. Orthophosphate + Oxaloacetate <=> H2O + Phosphoenolpyruvate + CO2 (R00345, EC 4.1.1.31). Catalysed by phosphoenolpyruvate carboxylase: SCD_n02039.
* Alternative to steps 2-3: Pyruvate => Oxaloacetate. ATP + Pyruvate + HCO3- <=> ADP + Orthophosphate + Oxaloacetate (R00344, EC 6.4.1.1). Catalysed by pyruvate carboxylase subunit A: SCD_n01539; pyruvate carboxylase subunit B: SCD_n01540.
4. Oxaloacetate <=> (S)-Malate. Reaction R00342. No gene is listed for this step.
5. (S)-Malate <=> Fumarate. (S)-Malate <=> Fumarate + H2O (R01082, EC 4.2.1.2). Catalysed by fumarate hydratase, class I: SCD_n01736.
6. Fumarate <=> Succinate. Quinone + Succinate <=> Hydroquinone + Fumarate (R02164, EC 1.3.5.1). Catalysed by succinate dehydrogenase flavoprotein subunit: sdhA (SCD_n01496); succinate dehydrogenase iron-sulfur subunit: sdhB (SCD_n01497); succinate dehydrogenase cytochrome b subunit: SCD_n01494; succinate dehydrogenase membrane anchor subunit: SCD_n01495.
7. Succinate <=> Succinyl-CoA. ATP + Succinate + CoA <=> ADP + Orthophosphate + Succinyl-CoA (R00405, EC 6.2.1.5). Catalysed by succinyl-CoA synthetase alpha subunit: SCD_n01848; succinyl-CoA synthetase beta subunit: sucC (SCD_n01849).
8. Succinyl-CoA <=> 2-Oxoglutarate. Reaction R01197. No gene is listed for this step.
9. 2-Oxoglutarate <=> Isocitrate. Reaction R00267 (icd), as in step 3 of reaction sequence 4.
10. Isocitrate => cis-Aconitate. Reaction R01900 (SCD_n00787), as in step 2 of reaction sequence 4.
11. cis-Aconitate => Citrate. Reaction R01325 (SCD_n00787), as in step 2 of reaction sequence 4.
12. Citrate => (3S)-Citryl-CoA. Reaction R01322. No gene is listed for this step.
13. (3S)-Citryl-CoA => Oxaloacetate + Acetyl-CoA. Reaction R00354. No gene is listed for this step.

Reaction sequence 9 (genes listed for only part of it)
1. Glycine => L-Serine. 5,10-Methylenetetrahydrofolate + Glycine + H2O <=> Tetrahydrofolate + L-Serine (R00945, EC 2.1.2.1). Catalysed by glycine hydroxymethyltransferase: glyA (SCD_n00837).
2. L-Serine => Hydroxypyruvate. L-Serine + Glyoxylate <=> Hydroxypyruvate + Glycine (R00588, EC 2.6.1.45). Catalysed by alanine-glyoxylate transaminase / serine-glyoxylate transaminase / serine-pyruvate transaminase: SCD_n01140.
3. Hydroxypyruvate => D-Glycerate. D-Glycerate + NAD+ <=> Hydroxypyruvate + NADH + H+ (R01388, EC 1.1.1.29). Catalysed by glycerate dehydrogenase: SCD_n00323.
4. D-Glycerate => 2-Phospho-D-glycerate. Reaction R08572. No gene is listed for this step.
5. 2-Phospho-D-glycerate <=> Phosphoenolpyruvate. Reaction R00658 (eno), as in step 9 of reaction sequence 2.
6. Phosphoenolpyruvate => Oxaloacetate. Reaction R00345 (SCD_n02039), as in step 3 of reaction sequence 8.
7. Oxaloacetate <=> (S)-Malate. Reaction R00342. No gene is listed for this step.
8. (S)-Malate => L-Malyl-CoA. Reaction R01256. No gene is listed for this step.
9. L-Malyl-CoA <=> Glyoxylate. Reaction R00473. No gene is listed for this step.
10. Glyoxylate => Glycine. Reaction R00588 (SCD_n01140), as in step 2 of reaction sequence 9.

Reaction sequence 10 (genes listed for only part of it)
1. 3-Phospho-D-glycerate => 3-Phosphonooxypyruvate. Reaction R01513. No gene is listed for this step.
2. 3-Phosphonooxypyruvate => O-Phospho-L-serine. O-Phospho-L-serine + 2-Oxoglutarate <=> 3-Phosphonooxypyruvate + L-Glutamate (R04173, EC 2.6.1.52). Catalysed by phosphoserine aminotransferase: SCD_n01027.
3. O-Phospho-L-serine => L-Serine. O-Phospho-L-serine + H2O <=> L-Serine + Orthophosphate (R00582, EC 3.1.3.3). Catalysed by phosphoserine phosphatase: SCD_n01693; phosphoserine / homoserine phosphotransferase: SCD_n02145.

Further reactions
* Acetyl-CoA => Malonyl-CoA. ATP + Acetyl-CoA + HCO3- <=> ADP + Orthophosphate + Malonyl-CoA (R00742, EC 6.4.1.2). Catalysed by acetyl-CoA carboxylase, biotin carboxylase subunit: accC (SCD_n02785); acetyl-CoA carboxylase carboxyl transferase subunit alpha: accA (SCD_n01821); acetyl-CoA carboxylase carboxyl transferase subunit beta: SCD_n00885; acetyl-CoA carboxylase biotin carboxyl carrier protein: accB (SCD_n02786).
* D-Ribulose 1,5-bisphosphate => 2-Phosphoglycolate + 3-Phospho-D-glycerate. D-Ribulose 1,5-bisphosphate + Oxygen <=> 3-Phospho-D-glycerate + 2-Phosphoglycolate (R03140, EC 4.1.1.39). Catalysed by ribulose-bisphosphate carboxylase large chain: cbbL, cbbM; ribulose-bisphosphate carboxylase small chain: cbbS.
* Glyoxylate + L-Glutamate => 2-Oxoglutarate + Glycine. Glycine + 2-Oxoglutarate <=> Glyoxylate + L-Glutamate (R00372, EC 2.6.1.44). Catalysed by alanine-glyoxylate transaminase / serine-glyoxylate transaminase / serine-pyruvate transaminase: SCD_n01140.
* Glyoxylate => Glycine. L-Alanine + Glyoxylate <=> Pyruvate + Glycine (R00369, EC 2.6.1.44). Catalysed by alanine-glyoxylate transaminase / serine-glyoxylate transaminase / serine-pyruvate transaminase: SCD_n01140.
* Coenzyme M 7-mercaptoheptanoylthreonine-phosphate heterodisulfide => Coenzyme B + Coenzyme M. Coenzyme B + Coenzyme M + 2 Oxidized ferredoxin <=> Coenzyme M 7-mercaptoheptanoylthreonine-phosphate heterodisulfide + 2 Reduced ferredoxin + 2 H+ (R11931, EC 1.8.7.3). Catalysed by heterodisulfide reductase subunit B2: hdrB (SCD_n01881); heterodisulfide reductase subunit C2: hdrC (SCD_n01882).
* Coenzyme M 7-mercaptoheptanoylthreonine-phosphate heterodisulfide => Coenzyme B + Coenzyme M. Coenzyme B + Coenzyme M + 2 Coenzyme F420 + 2 Reduced ferredoxin + 2 H+ <=> Coenzyme M 7-mercaptoheptanoylthreonine-phosphate heterodisulfide + 2 Reduced coenzyme F420 + 2 Oxidized ferredoxin (R11928, EC 1.8.98.4). Catalysed by heterodisulfide reductase subunit B2: hdrB; heterodisulfide reductase subunit C2: hdrC.
* Coenzyme M 7-mercaptoheptanoylthreonine-phosphate heterodisulfide => Coenzyme B + Coenzyme M. Coenzyme B + Coenzyme M + 2 Reduced ferredoxin + 2 H+ <=> Coenzyme M 7-mercaptoheptanoylthreonine-phosphate heterodisulfide + 2 Oxidized ferredoxin + 2 Hydrogen (R11943, EC 1.8.98.5). Catalysed by heterodisulfide reductase subunit B2: hdrB; heterodisulfide reductase subunit C2: hdrC.
* Coenzyme M 7-mercaptoheptanoylthreonine-phosphate heterodisulfide => Coenzyme B + Coenzyme M. Coenzyme B + Coenzyme M + 2 Reduced ferredoxin + 2 CO2 + 2 H+ <=> Coenzyme M 7-mercaptoheptanoylthreonine-phosphate heterodisulfide + 2 Oxidized ferredoxin + 2 Formate (R11944, EC 1.8.98.6). Catalysed by heterodisulfide reductase subunit B2: hdrB; heterodisulfide reductase subunit C2: hdrC.
* Acetate <=> Acetyl phosphate. ATP + Acetate <=> ADP + Acetyl phosphate (R00315, EC 2.7.2.1). Catalysed by acetate kinase: SCD_n00705.
* Acetate => Acetyl-CoA. ATP + Acetate + CoA <=> AMP + Diphosphate + Acetyl-CoA (R00235, EC 6.2.1.1). Catalysed by acetyl-CoA synthetase: acs (SCD_n01957).
* 10-Formyltetrahydrofolate => 5,10-Methenyltetrahydrofolate. 5,10-Methenyltetrahydrofolate + H2O <=> 10-Formyltetrahydrofolate + H+ (R01655, EC 3.5.4.9). Catalysed by methylenetetrahydrofolate dehydrogenase (NADP+) / methenyltetrahydrofolate cyclohydrolase: SCD_n01707.
* 5,10-Methenyltetrahydrofolate => 5,10-Methylenetetrahydrofolate. 5,10-Methylenetetrahydrofolate + NADP+ <=> 5,10-Methenyltetrahydrofolate + NADPH (R01220, EC 1.5.1.5). Catalysed by methylenetetrahydrofolate dehydrogenase (NADP+) / methenyltetrahydrofolate cyclohydrolase: SCD_n01707.
* 5,10-Methylenetetrahydrofolate => 5-Methyltetrahydrofolate. 5-Methyltetrahydrofolate + NAD+ <=> 5,10-Methylenetetrahydrofolate + NADH + H+ (R07168, EC 1.5.1.54). Catalysed by methylenetetrahydrofolate reductase (NADH): SCD_n00422.
* L-Serine => O-Acetyl-L-serine. L-Serine + Acetyl-CoA <=> O-Acetyl-L-serine + CoA (R00586, EC 2.3.1.30). Catalysed by serine O-acetyltransferase: SCD_n01252.
* D-Ribose 5-phosphate <=> 5-Phospho-alpha-D-ribose 1-diphosphate. ATP + D-Ribose 5-phosphate <=> AMP + 5-Phospho-alpha-D-ribose 1-diphosphate (R01049, EC 2.7.6.1). Catalysed by ribose-phosphate pyrophosphokinase: prsA (SCD_n02621).
* 2-Methylcitrate => (Z)-But-2-ene-1,2,3-tricarboxylate. 2-Methylcitrate <=> (Z)-But-2-ene-1,2,3-tricarboxylate + H2O (R04424, EC 4.2.1.79). Catalysed by 2-methylcitrate dehydratase: SCD_n01489.
* (Z)-But-2-ene-1,2,3-tricarboxylate <=> (2S,3R)-3-Hydroxybutane-1,2,3-tricarboxylate. (2S,3R)-3-Hydroxybutane-1,2,3-tricarboxylate <=> (Z)-But-2-ene-1,2,3-tricarboxylate + H2O (R04425, EC 4.2.1.99). Catalysed by aconitate hydratase 2 / 2-methylisocitrate dehydratase: SCD_n00787.
* 2-Oxoglutarate => Succinyl-CoA. 2-Oxoglutarate + CoA + NAD+ <=> Succinyl-CoA + CO2 + NADH + H+ (R08549, EC 1.2.1.105). Catalysed by 2-oxoglutarate dehydrogenase E1 component: sucA (SCD_n01500); dihydrolipoyl dehydrogenase: SCD_n00853, lpdA3, SCD_n02704; 2-oxoglutarate dehydrogenase E2 component (dihydrolipoamide succinyltransferase): sucB (SCD_n01501).
* alpha-D-Glucose 6-phosphate <=> beta-D-Fructose 6-phosphate (R02740, EC 5.3.1.9). Catalysed by glucose-6-phosphate isomerase: SCD_n01927.
* L-Serine => Ammonia + Pyruvate. L-Serine <=> Pyruvate + Ammonia (R00220, EC 4.3.1.19). Catalysed by threonine dehydratase: SCD_n00393.
* Formaldehyde => Formate. S-Formylglutathione + H2O <=> Formate + Glutathione (R00527, EC 3.1.2.12). Catalysed by S-formylglutathione hydrolase: SCD_n02237.
* Formaldehyde => Formate. S-(Hydroxymethyl)glutathione + NAD+ <=> S-Formylglutathione + NADH + H+ (R06983, EC 1.1.1.284). Catalysed by S-(hydroxymethyl)glutathione dehydrogenase / alcohol dehydrogenase: SCD_n02236.

Other genes on the map
* SCD_n01491: methylisocitrate lyase [K03417; EC 4.1.3.30]

Name of this pathway: Carbon metabolism - Sulfuricella denitrificans
KEGG pathway sdr01200
Class: Pathway map

Modules complete in this genome
* Citrate cycle, first carbon oxidation, oxaloacetate => 2-oxoglutarate (M00010)
* Glycolysis, core module involving three-carbon compounds (M00002)
* Pentose phosphate pathway (Pentose phosphate cycle) (M00004)
* PRPP biosynthesis, ribose-5P => PRPP (M00005)
* Pentose phosphate pathway, oxidative phase, glucose-6P => ribulose-5P (M00006)
* Glycolysis (Embden-Meyerhof pathway), glucose => pyruvate (M00001)
* Pentose phosphate pathway, non-oxidative phase, fructose-6P => ribose-5P (M00007)
* Glycine cleavage system (M00621)
* Pyruvate oxidation, pyruvate => acetyl-CoA (M00307)
* CAM (Crassulacean acid metabolism), light (M00169)
